Cardiolipin Biosynthesis CL(20:4(5Z,8Z,11Z,14Z)/16:0/20:4(5Z,8Z,11Z,14Z)/18:1(9Z)) (SMP0071993, PW073009)

Organism: Mus musculus
Category: Metabolic

Description
Cardiolipin (CL) is an important component of the inner mitochondrial membrane where it constitutes about 20% of the total lipid composition. It is essential for the optimal function of numerous enzymes that are involved in mitochondrial energy metabolism (Wikipedia). Cardiolipin biosynthesis occurs mainly in the mitochondria, but there also exists an alternative synthesis route for CDP-diacylglycerol that takes place in the endoplasmic reticulum. This second route may supplement this pathway. All membrane-localized enzymes are coloured dark green in the image. First, dihydroxyacetone phosphate (or glycerone phosphate) from glycolysis is used by the cytosolic enzyme glycerol-3-phosphate dehydrogenase [NAD(+)] to synthesize sn-glycerol 3-phosphate. Second, the mitochondrial outer membrane enzyme glycerol-3-phosphate acyltransferase esterifies an acyl-group to the sn-1 position of sn-glycerol 3-phosphate to form 1-acyl-sn-glycerol 3-phosphate (lysophosphatidic acid or LPA). Third, the enzyme 1-acyl-sn-glycerol-3-phosphate acyltransferase converts LPA into phosphatidic acid (PA or 1,2-diacyl-sn-glycerol 3-phosphate) by esterifying an acyl-group to the sn-2 position of the glycerol backbone. PA is then transferred to the inner mitochondrial membrane to continue cardiolipin synthesis. Fourth, magnesium-dependent phosphatidate cytidylyltransferase catalyzes the conversion of PA into CDP-diacylglycerol. Fifth, CDP-diacylglycerol--glycerol-3-phosphate 3-phosphatidyltransferase synthesizes phosphatidylglycerophosphate (PGP). Sixth, phosphatidylglycerophosphatase and protein-tyrosine phosphatase dephosphorylates PGP to form phosphatidylglycerol (PG). Last, cardiolipin synthase catalyzes the synthesis of cardiolipin by transferring a phosphatidyl group from a second CDP-diacylglycerol to PG. It requires a divalent metal cation cofactor.

Steps
1. NADH + Dihydroxyacetone phosphate + Hydrogen Ion => NAD + Glycerol 3-phosphate; enzyme: Glycerol-3-phosphate dehydrogenase [NAD(+)], cytoplasmic (Gpd1)
2. Arachidonyl-CoA + Glycerol 3-phosphate => Coenzyme A + LPA(20:4(5Z,8Z,11Z,14Z)/0:0); enzyme: Glycerol-3-phosphate acyltransferase 1, mitochondrial (Gpam)
3. LPA(20:4(5Z,8Z,11Z,14Z)/0:0) + Palmityl-CoA => Coenzyme A + PA(20:4(5Z,8Z,11Z,14Z)/16:0); enzyme: 1-acyl-sn-glycerol-3-phosphate acyltransferase epsilon (Agpat5)
4. Transport: PA(20:4(5Z,8Z,11Z,14Z)/16:0) [Mitochondrial Outer Membrane] => PA(20:4(5Z,8Z,11Z,14Z)/16:0) [Mitochondrial Inner Membrane]
5. Cytidine triphosphate + PA(20:4(5Z,8Z,11Z,14Z)/16:0) => Pyrophosphate + CDP-DG(20:4(5Z,8Z,11Z,14Z)/16:0); enzyme: Phosphatidate cytidylyltransferase 2 (Cds2); EC 2.7.7.41
6. Glycerol 3-phosphate + CDP-DG(20:4(5Z,8Z,11Z,14Z)/16:0) => Cytidine monophosphate + PGP(20:4(5Z,8Z,11Z,14Z)/16:0); enzyme: CDP-diacylglycerol--glycerol-3-phosphate 3-phosphatidyltransferase, mitochondrial (Pgs1); EC 2.7.8.5
7. Water + PGP(20:4(5Z,8Z,11Z,14Z)/16:0) => PG(20:4(5Z,8Z,11Z,14Z)/16:0) + Phosphate; enzyme: Phosphatidylglycerophosphatase and protein-tyrosine phosphatase 1 (Ptpmt1)
8. CDP-DG(20:4(5Z,8Z,11Z,14Z)/18:1(9Z)) + PG(20:4(5Z,8Z,11Z,14Z)/16:0) => Cytidine monophosphate + CL(20:4(5Z,8Z,11Z,14Z)/16:0/20:4(5Z,8Z,11Z,14Z)/18:1(9Z)); enzyme: Cardiolipin synthase (CMP-forming) (Crls1)

Linked pathways
Glycolysis via Dihydroxyacetone phosphate

Proteins
Glycerol-3-phosphate acyltransferase 1, mitochondrial (Gpam, Q61586); Phosphatidylglycerophosphatase and protein-tyrosine phosphatase 1 (Ptpmt1, Q66GT5); CDP-diacylglycerol--glycerol-3-phosphate 3-phosphatidyltransferase, mitochondrial (Pgs1, Q8BHF7); Phosphatidate cytidylyltransferase 2 (Cds2, Q99L43); 1-acyl-sn-glycerol-3-phosphate acyltransferase epsilon (Agpat5, Q9D1E8); Cardiolipin synthase (CMP-forming) (Crls1, Q80ZM8); Glycerol-3-phosphate dehydrogenase [NAD(+)], cytoplasmic (Gpd1, P13707)

Metabolites
Arachidonyl-CoA; CDP-DG(20:4(5Z,8Z,11Z,14Z)/16:0); CDP-DG(20:4(5Z,8Z,11Z,14Z)/18:1(9Z)); CL(20:4(5Z,8Z,11Z,14Z)/16:0/20:4(5Z,8Z,11Z,14Z)/18:1(9Z)); Coenzyme A; Cytidine monophosphate; Cytidine triphosphate; Dihydroxyacetone phosphate; Glycerol 3-phosphate; Hydrogen Ion; LPA(20:4(5Z,8Z,11Z,14Z)/0:0); NAD; NADH; PA(20:4(5Z,8Z,11Z,14Z)/16:0); PG(20:4(5Z,8Z,11Z,14Z)/16:0); PGP(20:4(5Z,8Z,11Z,14Z)/16:0); Palmityl-CoA; Phosphate; Pyrophosphate; Water